Xylene degradation in Ilyobacter polytropus (strain DSM 2926 / CuHBu1)
Subsystem of Path2Models BMID000000140881, a genome-scale metabolic model of Ilyobacter polytropus (strain DSM 2926 / CuHBu1). It holds 4 reactions and 3 genes.
The model assigns no subsystems; reactions are grouped by the KEGG pathway of their KEGG reaction, so a group may be only a fragment of its pathway. Arrows are two-way because the pipeline did not curate directions.

- H(+) + NADH(2-) + acetyl-CoA(4-) ⇌ CoA + acetaldehyde + NAD(+) in the intracellular. acetaldehyde:NAD+ oxidoreductase (CoA-acetylating) (EC 1.2.1.10), encoded by Ilyop_1230 or MetaCyc_GJ9I_2447_MONOMER. KEGG R00228.
- H(+) + NADH(2-) + propionyl-CoA(4-) ⇌ CoA + NAD(+) + propanal in the intracellular. propanal:NAD+ oxidoreductase (CoA-acylating) (EC 1.2.1.10, 1.2.1.27), encoded by Ilyop_2358. KEGG R09097.
- pyruvate + propanal ⇌ 4-hydroxy-2-oxohexanoate in the intracellular. R05298 (EC 4.1.3.-, 4.1.3.39), no gene assigned. KEGG R05298.
- 2-Hydroxy-cis-hex-2,4-dienoate + H2O ⇌ 4-hydroxy-2-oxohexanoate in the intracellular. R05297 (EC 4.2.1.132, 4.2.1.80), no gene assigned. KEGG R05297, R05864.

Genes: Ilyop_1230, MetaCyc_GJ9I_2447_MONOMER, Ilyop_2358